The Consensus Genome-Scale Metabolic Model of Yeast (hongzhonglu/digital_cell_course): Fatty acid biosynthesis
Organism: Saccharomyces cerevisiae S288C
24 reactions and 11 genes.

- acetyl-CoA + ACP1 <-> acetyl-ACP + CoA in the mitochondrion. acetyl-CoA ACP transacylase, encoded by ACP1. PMID 15387819.
- acetyl-CoA + ATP + bicarbonate -> ADP + H+ + malonyl-CoA + phosphate in the cytoplasm. acetyl-CoA carboxylase, reaction (EC 6.3.4.14), encoded by BPL1 and ACC1.
- acetyl-CoA + 21 H+ + 7 malonyl-CoA + 14 NADPH -> 7 CO2 + 7 CoA + 7 H2O + 14 NADP(+) + palmitoyl-CoA in the cytoplasm. fatty-acyl-CoA synthase (n-C16:0CoA) (EC 2.3.1.86), encoded by FAS1 and FAS2. PMID 22345606.
- acetyl-CoA + 24 H+ + 8 malonyl-CoA + 16 NADPH -> 8 CO2 + 8 CoA + 8 H2O + 16 NADP(+) + stearoyl-CoA in the cytoplasm. fatty-acyl-CoA synthase (n-C18:0CoA) (EC 2.3.1.86), encoded by FAS1 and FAS2. PMID 22345606.
- malonyl-CoA + ACP1 <-> carboxyacetyl-ACP + CoA in the mitochondrion. malonyl-CoA-ACP transacylase (EC 2.3.1.39), encoded by ACP1 and MCT1. PMID 15387819.
- CoA + ATP + laurate <-> lauroyl-CoA + AMP + diphosphate in the endoplasmic reticulum membrane. fatty-acid--CoA ligase (dodecanoate), ER membrane (EC 6.2.1.3), encoded by FAA1. PMID 22345606.
- CoA + ATP + myristate <-> myristoyl-CoA + AMP + diphosphate in the endoplasmic reticulum membrane. fatty-acid--CoA ligase (tetradecanoate), ER membrane (EC 6.2.1.3), encoded by FAA4 or FAA1. PMID 22345606.
- CoA + ATP + palmitate <-> palmitoyl-CoA + AMP + diphosphate in the endoplasmic reticulum membrane. fatty-acid--CoA ligase (hexadecanoate), ER membrane (EC 6.2.1.3), encoded by FAA4 or FAA1. PMID 22345606.
- CoA + ATP + palmitoleate <-> palmitoleoyl-CoA(4-) + AMP + diphosphate in the endoplasmic reticulum membrane. fatty-acid--CoA ligase (hexadecenoate), ER membrane (EC 6.2.1.3), encoded by FAA4 or FAA1. PMID 22345606.
- CoA + ATP + stearate <-> stearoyl-CoA + AMP + diphosphate in the endoplasmic reticulum membrane. fatty-acid--CoA ligase (octadecanoate), ER membrane (EC 6.2.1.3), encoded by FAA4 or FAA1. PMID 22345606.
- CoA + ATP + oleate <-> oleoyl-CoA + AMP + diphosphate in the endoplasmic reticulum membrane. fatty-acid--CoA ligase (octadecenoate), ER membrane (EC 6.2.1.3), encoded by FAA4 or FAA1. PMID 22345606.
- CoA + ATP + laurate <-> diphosphate + AMP + lauroyl-CoA in the lipid particle. fatty-acid--CoA ligase (dodecanoate), lipid particle (EC 6.2.1.3), encoded by FAA1. PMID 22345606.
- CoA + ATP + myristate <-> diphosphate + AMP + myristoyl-CoA in the lipid particle. fatty-acid--CoA ligase (tetradecanoate), lipid particle (EC 6.2.1.3), encoded by FAA4 or FAA1. PMID 22345606.
- CoA + ATP + palmitate <-> diphosphate + AMP + palmitoyl-CoA in the lipid particle. fatty-acid--CoA ligase (hexadecanoate), lipid particle (EC 6.2.1.3), encoded by FAA4 or FAA1. PMID 22345606.
- CoA + ATP + palmitoleate <-> diphosphate + AMP + palmitoleoyl-CoA(4-) in the lipid particle. fatty-acid--CoA ligase (hexadecenoate), lipid particle (EC 6.2.1.3), encoded by FAA4 or FAA1. PMID 22345606.
- CoA + ATP + stearate <-> diphosphate + AMP + stearoyl-CoA in the lipid particle. fatty-acid--CoA ligase (octadecanoate), lipid particle (EC 6.2.1.3), encoded by FAA4 or FAA1. PMID 22345606.
- CoA + ATP + oleate <-> diphosphate + AMP + oleoyl-CoA in the lipid particle. fatty-acid--CoA ligase (octadecenoate), lipid particle (EC 6.2.1.3), encoded by FAA4 or FAA1. PMID 22345606.
- CoA + ATP + behenate <-> docosanoyl-CoA + AMP + diphosphate in the endoplasmic reticulum membrane. fatty-acid--CoA ligase (behenate), ER membrane, encoded by FAT1. PMID 22345606.
- CoA + ATP + lignoceric acid <-> tetracosanoyl-CoA + AMP + diphosphate in the endoplasmic reticulum membrane. fatty-acid--CoA ligase (lignoceric acid), ER membrane, encoded by FAT1. PMID 22345606.
- CoA + ATP + cerotic acid <-> hexacosanoyl-CoA + AMP + diphosphate in the endoplasmic reticulum membrane. fatty-acid--CoA ligase (cerotic acid), ER membrane, encoded by FAT1. PMID 22345606.
- CoA + ATP + behenate <-> diphosphate + AMP + docosanoyl-CoA in the lipid particle. fatty-acid--CoA ligase (behenate), lipid particle, encoded by FAT1. PMID 22345606.
- CoA + ATP + lignoceric acid <-> diphosphate + AMP + tetracosanoyl-CoA in the lipid particle. fatty-acid--CoA ligase (lignoceric acid), lipid particle, encoded by FAT1. PMID 22345606.
- CoA + ATP + cerotic acid <-> diphosphate + AMP + hexacosanoyl-CoA in the lipid particle. fatty-acid--CoA ligase (cerotic acid), lipid particle, encoded by FAT1. PMID 22345606.
- ATP + CoA + (9Z,12Z)-octadecadienoate -> AMP + diphosphate + trans-2,cis-9-octadecadienoyl-CoA in the cytoplasm. long-chain-fatty-acid---CoA ligase (EC 6.2.1.3), encoded by FAA1 or FAA2 or FAA4 or FAA3. metabolites observed in metabolomics data (PR #156)